inosine 5'-phosphate degradation in an organism or community that the file does not name
Subsystem of SRR22360828_bin.6 (ParkinsonLab/Chicken_microbiome), a genome-scale metabolic model of an organism or community that the file does not name. It holds 11 reactions and 1 gene.

- Phosphate + Adenosine ⇌ Adenine + Ribose 1-phosphate in the cytosol. Adenosine:phosphate alpha-D-ribosyltransferase (EC 2.4.2.1), encoded by k141_74227_33_851.
- Phosphate + Deoxyadenosine ⇌ Adenine + deoxyribose-1-phosphate in the cytosol. Deoxyadenosine:orthophosphate ribosyltransferase (EC 2.4.2.1), encoded by k141_74227_33_851.
- Phosphate + Deoxyguanosine ⇌ Guanine + deoxyribose-1-phosphate in the cytosol. Deoxyguanosine:orthophosphate ribosyltransferase (EC 2.4.2.1), encoded by k141_74227_33_851.
- Phosphate + Guanosine ⇌ Ribose 1-phosphate + Guanine in the cytosol. guanosine:phosphate alpha-D-ribosyltransferase (EC 2.4.2.1), encoded by k141_74227_33_851.
- Phosphate + Inosine ⇌ Ribose 1-phosphate + HYXN in the cytosol. inosine:phosphate alpha-D-ribosyltransferase (EC 2.4.2.1), encoded by k141_74227_33_851.
- Phosphate + Deoxyinosine ⇌ HYXN + deoxyribose-1-phosphate in the cytosol. Deoxyinosine:orthophosphate ribosyltransferase (EC 2.4.2.1), encoded by k141_74227_33_851.
- Phosphate + Deoxyuridine ⇌ deoxyribose-1-phosphate + Uracil in the cytosol. deoxyuridine:orthophosphate 2-deoxy-D-ribosyltransferase (EC 2.4.2.1), encoded by k141_74227_33_851.
- Phosphate + Nebularine ⇌ Ribose 1-phosphate + Purine in the cytosol. purine-nucleoside:phosphate ribosyltransferase (EC 2.4.2.1), encoded by k141_74227_33_851.
- Phosphate + N-Ribosylnicotinamide → H+ + Ribose 1-phosphate + Nicotinamide in the cytosol. N-Ribosylnicotinamide:orthophosphate ribosyltransferase (EC 2.4.2.1), encoded by k141_74227_33_851.
- Phosphate + Nicotinate D-ribonucleoside → H+ + Ribose 1-phosphate + Niacin in the cytosol. Nicotinate D-ribonucleoside:orthophosphate ribosyltransferase (EC 2.4.2.1), encoded by k141_74227_33_851.
- Phosphate + Xanthosine → Ribose 1-phosphate + XAN in the cytosol. Xanthosine:orthophosphate ribosyltransferase (EC 2.4.2.1), encoded by k141_74227_33_851.